GCA_025147325.1 (dienerlab/2026_strain_course): S-methyl-5-thio-alpha-D-ribose 1-phosphate degradation II
Organism: an organism or community that the file does not name
3 reactions and 4 genes.

- MTTL + O-Acetyl-L-homoserine -> H+ + L-Methionine + Acetate in the cytosol. O-acetyl-L-homoserine:methanethiol 3-amino-3-carboxypropyltransferase (EC 2.5.1.49), encoded by CP102262_1_1527 or CP102262_1_3253.
- O-Acetyl-L-homoserine + H2S -> Acetate + Homocysteine in the cytosol. O-acetyl-L-homoserine:hydrogen sulfide S-(3-amino-3-carboxypropyl)transferase (EC 2.5.1.49), encoded by CP102262_1_1527 or CP102262_1_3253.
- O-Acetyl-L-serine + H2S2O3 + trdrd -> H+ + Acetate + L-Cysteine + trdox + Sulfite in the cytosol. O3-acetyl-L-serine:thiosulfate 2-amino-2-carboxyethyltransferase (reducing, L-cysteine-forming) (EC 2.5.1.49), encoded by CP102262_1_1527 or CP102262_1_3089 or CP102262_1_3253 or CP102262_1_619.